# Metabolic pathways - Bacillus stercoris (part 7 of 8)
KEGG pathway bstr01100
Organism: Bacillus stercoris (Prokaryotes > Bacteria > Bacilli > Bacillus)
Projected from a reference pathway through KEGG orthologs, so not all of it need apply to this organism.

[Further reactions]
- UDP-N-acetylmuramoyl-L-alanyl-D-glutamyl-6-carboxy-L-lysyl-D-alanyl-D-alanine <=> Undecaprenyl-diphospho-N-acetylmuramoyl-L-alanyl-D-glutamyl-meso-2,6-diaminopimeloyl-D-alanyl-D-alanine. UDP-N-acetylmuramoyl-L-alanyl-D-glutamyl-6-carboxy-L-lysyl-D-alanyl-D-alanine + di-trans,poly-cis-Undecaprenyl phosphate <=> UMP + Undecaprenyl-diphospho-N-acetylmuramoyl-L-alanyl-D-glutamyl-meso-2,6-diaminopimeloyl-D-alanyl-D-alanine (R05630, EC 2.7.8.13). Catalysed by phospho-N-acetylmuramoyl-pentapeptide-transferase: mraY (QI003_08195).
- Undecaprenyl-diphospho-N-acetylmuramoyl-L-alanyl-D-glutamyl-meso-2,6-diaminopimeloyl-D-alanyl-D-alanine <=> Undecaprenyl-diphospho-N-acetylmuramoyl-(N-acetylglucosamine)-L-alanyl-D-glutamyl-meso-2,6-diaminopimeloyl-D-alanyl-D-alanine. Undecaprenyl-diphospho-N-acetylmuramoyl-L-alanyl-D-glutamyl-meso-2,6-diaminopimeloyl-D-alanyl-D-alanine + UDP-N-acetyl-alpha-D-glucosamine <=> Undecaprenyl-diphospho-N-acetylmuramoyl-(N-acetylglucosamine)-L-alanyl-D-glutamyl-meso-2,6-diaminopimeloyl-D-alanyl-D-alanine + UDP (R05032, EC 2.4.1.227). Catalysed by UDP-N-acetylglucosamine--N-acetylmuramyl-(pentapeptide) pyrophosphoryl-undecaprenol N-acetylglucosamine transferase: murG (QI003_08210).
- Sucrose <=> D-Glucose + D-Fructose. Sucrose + H2O <=> D-Fructose + D-Glucose (R00801, EC 3.2.1.10, 3.2.1.20, 3.2.1.26). Catalysed by oligo-1,6-glucosidase: ycdG, malL; alpha-glucosidase: yugT (QI003_18995); beta-fructofuranosidase: sacA (QI003_22510).
- D-Glucose <=> Sucrose. D-Glucose + Levan <=> Sucrose + Levan (R05140, EC 2.4.1.10). Catalysed by levansucrase: sacB (QI003_20690).
- alpha,alpha'-Trehalose 6-phosphate <=> D-Glucose. H2O + alpha,alpha'-Trehalose 6-phosphate <=> D-Glucose + D-Glucose 6-phosphate (R00837, EC 3.2.1.122, 3.2.1.93). Catalysed by trehalose-6-phosphate hydrolase: treC (QI003_04270); maltose-6'-phosphate glucosidase: glvA (QI003_04445).
- Cellulose <=> Cellodextrin. Cellulose + H2O <=> Cellulose + Cellodextrin (R11307, EC 3.2.1.4). Catalysed by endoglucanase: QI003_09810, QI003_13235.
- Cellodextrin <=> Cellobiose (R11308, EC 3.2.1.4). Catalysed by endoglucanase: QI003_09810, QI003_13235.
- D-Glucuronolactone <=> D-Glucarate. D-Glucuronolactone + NAD+ + 2 H2O <=> D-Glucarate + NADH + H+ (R02957, EC 1.2.1.3). Catalysed by aldehyde dehydrogenase (NAD+): dhaS, ywdH, aldY, aldX.
- D-Glucarate <=> 5-Dehydro-4-deoxy-D-glucarate. D-Glucarate <=> 5-Dehydro-4-deoxy-D-glucarate + H2O (R02752, EC 4.2.1.40). Catalysed by glucarate dehydratase: gudD (QI003_01465).
- 5-Dehydro-4-deoxy-D-glucarate <=> 2,5-Dioxopentanoate. 5-Dehydro-4-deoxy-D-glucarate <=> 2,5-Dioxopentanoate + H2O + CO2 (R02279, EC 4.2.1.41). Catalysed by 5-dehydro-4-deoxyglucarate dehydratase: kdgD (QI003_01450).
- 2,5-Dioxopentanoate <=> 2-Oxoglutarate. 2,5-Dioxopentanoate + NAD+ + H2O <=> 2-Oxoglutarate + NADH + H+ (R11768, EC 1.2.1.-). Catalysed by alpha-ketoglutaric semialdehyde dehydrogenase: gucD (QI003_01455).
- D-Glucarate <=> 2-Dehydro-3-deoxy-D-glucarate. D-Glucarate <=> 2-Dehydro-3-deoxy-D-glucarate + H2O (R08056, EC 4.2.1.40). Catalysed by glucarate dehydratase: gudD.
- L-Xylulose <=> L-Xylulose 1-phosphate. ATP + L-Xylulose <=> ADP + L-Xylulose 1-phosphate (R01902, EC 2.7.1.5). Catalysed by rhamnulokinase: rhaB (QI003_18940).
- L-Arabinose <=> L-Ribulose (R01761, EC 5.3.1.4). Catalysed by L-arabinose isomerase: araA (QI003_17600).
- O-Succinyl-L-homoserine <=> 2-Oxobutanoate. O-Succinyl-L-homoserine + H2O <=> 2-Oxobutanoate + Succinate + Ammonia (R00999, EC 2.5.1.48). Catalysed by cystathionine gamma-synthase: metI.
- O-Succinyl-L-homoserine <=> L-Homocysteine. O-Succinyl-L-homoserine + Hydrogen sulfide <=> L-Homocysteine + Succinate (R01288, EC 2.5.1.48). Catalysed by cystathionine gamma-synthase: metI.
- Indole-3-acetaldehyde <=> Indole-3-acetate. Indole-3-acetaldehyde + NAD+ + H2O <=> Indole-3-acetate + NADH + H+ (R02678, EC 1.2.1.3). Catalysed by aldehyde dehydrogenase (NAD+): dhaS, ywdH, aldY, aldX.
- 3-Hydroxyanthranilate <=> Cinnavalininate. 2 3-Hydroxyanthranilate + 4 Oxygen <=> Cinnavalininate + 2 Superoxide + 2 Hydrogen peroxide + 2 H+ (R02670, EC 1.11.1.6). Catalysed by catalase: katA (QI003_04835), katX (QI003_22840), katE (QI003_23055).
- Nicotinate D-ribonucleotide <=> Nicotinate. Nicotinate D-ribonucleotide + Diphosphate + ADP + Orthophosphate <=> Nicotinate + 5-Phospho-alpha-D-ribose 1-diphosphate + ATP + H2O + H+ (R01724, EC 6.3.4.21). Catalysed by nicotinate phosphoribosyltransferase: pncB (QI003_19245).
- Nicotinate D-ribonucleotide <=> Nicotinate D-ribonucleoside. Nicotinate D-ribonucleotide + H2O <=> Nicotinate D-ribonucleoside + Orthophosphate (R03346, EC 3.1.3.5). Catalysed by 5'-nucleotidase: yunD; 2',3'-cyclic-nucleotide 2'-phosphodiesterase / 3'-nucleotidase / 5'-nucleotidase: yfkN.
- Nicotinate D-ribonucleoside <=> Nicotinate. Nicotinate D-ribonucleoside + Orthophosphate <=> Nicotinate + alpha-D-Ribose 1-phosphate + H+ (R02295, EC 2.4.2.1). Catalysed by purine-nucleoside phosphorylase: QI003_11665, QI003_15095; purine-nucleoside phosphorylase: deoD.
- NAD+ <=> NADP+. ATP + NAD+ <=> ADP + NADP+ (R00104, EC 2.7.1.23). Catalysed by NAD+ kinase: ppnKA (QI003_06260), ppnKB (QI003_17975).
- NAD+ <=> Nicotinamide. NAD+ + Histone N6-acetyl-L-lysine + H2O <=> Nicotinamide + Histone-L-lysine + O-Acetyl-ADP-ribose + H+ (R10633, EC 2.3.1.286). Catalysed by NAD-dependent protein deacetylase/lipoamidase: srtN (QI003_05265).
- NAD+ <=> Nicotinamide. NAD+ + Protein N6-acetyl-L-lysine + H2O <=> Nicotinamide + Protein lysine + O-Acetyl-ADP-ribose + H+ (R10634, EC 2.3.1.286). Catalysed by NAD-dependent protein deacetylase/lipoamidase: srtN.
- dGDP <=> dGTP. dGTP + Pyruvate <=> dGDP + Phosphoenolpyruvate (R01858, EC 2.7.1.40). Catalysed by pyruvate kinase: pyk.
- dGDP <=> dGMP. ATP + dGMP <=> ADP + dGDP (R02090, EC 2.7.4.8). Catalysed by guanylate kinase: gmk.
- dCDP <=> dCMP. ATP + dCMP <=> ADP + dCDP (R01665, EC 2.7.4.25). Catalysed by CMP/dCMP kinase: cmk.
- 4-Methyl-2-oxopentanoate <=> L-Leucine. L-Leucine + H2O + NAD+ <=> 4-Methyl-2-oxopentanoate + Ammonia + NADH + H+ (R01088, EC 1.4.1.9). Catalysed by leucine dehydrogenase: bcd.
- Links Enzyme N6-(lipoyl)lysine + 4-Methyl-2-oxopentanoate and [Dihydrolipoyllysine-residue (2-methylpropanoyl)transferase] S-(3-methylbutanoyl)dihydrolipoyllysine. 4-Methyl-2-oxopentanoate + Enzyme N6-(lipoyl)lysine <=> [Dihydrolipoyllysine-residue (2-methylpropanoyl)transferase] S-(3-methylbutanoyl)dihydrolipoyllysine + CO2 (R01702, EC 1.2.4.4). Catalysed by 2-oxoisovalerate dehydrogenase E1 component subunit alpha: bfmBAA; 2-oxoisovalerate dehydrogenase E1 component subunit beta: bfmBAB.
- 1,4-beta-D-Mannan <=> D-Mannose. 1,4-beta-D-Mannan + (n-1) H2O <=> n D-Mannose (R01332, EC 3.2.1.78). Catalysed by mannan endo-1,4-beta-mannosidase: gmuG (QI003_03240).
- L-Alanine <=> Pyruvate. L-Alanine + NAD+ + H2O <=> Pyruvate + Ammonia + NADH + H+ (R00396, EC 1.4.1.1). Catalysed by alanine dehydrogenase: ald (QI003_19330).
- L-Alanine <=> D-Alanine (R00401, EC 5.1.1.1). Catalysed by alanine racemase: alr (QI003_02600), alr (QI003_09540), alr (QI003_12965).
- 2,3-Dihydroxytoluene <=> 2-Hydroxy-6-keto-2,4-heptadienoate. 2,3-Dihydroxytoluene + Oxygen <=> 2-Hydroxy-6-keto-2,4-heptadienoate (R04089, EC 1.13.11.2). Catalysed by catechol 2,3-dioxygenase: catE.
- Formate <=> CO2. Formate + NAD+ <=> H+ + CO2 + NADH (R00519, EC 1.17.1.9). Catalysed by formate dehydrogenase major subunit: fdhF (QI003_06555), fdhF (QI003_16775).
- Formate <=> Oxalate. Oxalate <=> Formate + CO2 (R00522, EC 4.1.1.2). Catalysed by oxalate decarboxylase: oxdD (QI003_10115), oxdD (QI003_13545), oxdC (QI003_20105).
- N(omega)-Hydroxyarginine <=> Nitric oxide. 2 N(omega)-Hydroxyarginine + Reduced flavodoxin + 2 Oxygen <=> 2 L-Citrulline + 2 Nitric oxide + Oxidized flavodoxin + 2 H2O (R11713, EC 1.14.14.47). Catalysed by nitric-oxide synthase, bacterial: nosA (QI003_04185).
- L-Arginine <=> D-Arginine (R00567, EC 5.1.1.10). Catalysed by amino-acid racemase: racX.
- D-Arginine <=> 5-Guanidino-2-oxopentanoate. D-Arginine + 2-Oxo acid <=> 5-Guanidino-2-oxopentanoate + D-Amino acid (R02924, EC 2.6.1.21). Catalysed by D-alanine transaminase: dat.
- L-Arginine <=> N(omega)-Hydroxyarginine. 2 L-Arginine + 2 Reduced flavodoxin + 2 Oxygen <=> 2 N(omega)-Hydroxyarginine + 2 Oxidized flavodoxin + 2 H2O (R11712, EC 1.14.14.47). Catalysed by nitric-oxide synthase, bacterial: nosA.
- L-Citrulline <=> L-Arginine. 2 L-Arginine + 3 Reduced flavodoxin + 4 Oxygen <=> 2 L-Citrulline + 2 Nitric oxide + 3 Oxidized flavodoxin + 4 H2O (R11711, EC 1.14.14.47). Catalysed by nitric-oxide synthase, bacterial: nosA.
- Indole <=> L-Tryptophan. L-Serine + Indole <=> L-Tryptophan + H2O (R00674, EC 4.2.1.20). Catalysed by tryptophan synthase alpha chain: trpA; tryptophan synthase beta chain: trpB.
- Pyridoxamine phosphate <=> Pyridoxamine. ATP + Pyridoxamine <=> ADP + Pyridoxamine phosphate (R02493, EC 2.7.1.35). Catalysed by pyridoxine kinase: pdxK.
- D-Glucono-1,5-lactone <=> beta-D-Glucose. beta-D-Glucose + NAD+ <=> D-Glucono-1,5-lactone + NADH + H+ (R01520, EC 1.1.1.47). Catalysed by glucose 1-dehydrogenase: ycdF (QI003_01650), gdh (QI003_02225).
- D-Glucono-1,5-lactone <=> beta-D-Glucose. beta-D-Glucose + NADP+ <=> D-Glucono-1,5-lactone + NADPH + H+ (R01521, EC 1.1.1.47). Catalysed by glucose 1-dehydrogenase: ycdF, gdh.
- D-Gluconic acid <=> 6-Phospho-D-gluconate. ATP + D-Gluconic acid <=> ADP + 6-Phospho-D-gluconate (R01737, EC 2.7.1.12). Catalysed by gluconokinase: gntK (QI003_23625).
- 2-Dehydro-3-deoxy-D-gluconate <=> (4S)-4,6-Dihydroxy-2,5-dioxohexanoate. 2-Dehydro-3-deoxy-D-gluconate + NAD+ <=> (4S)-4,6-Dihydroxy-2,5-dioxohexanoate + NADH + H+ (R01542, EC 1.1.1.127). Catalysed by 2-dehydro-3-deoxy-D-gluconate 5-dehydrogenase: kduD (QI003_10975), kduD (QI003_14405).
- O-Phospho-L-serine <=> L-Cysteine. O-Phospho-L-serine + Hydrogen sulfide <=> L-Cysteine + Orthophosphate (R07274, EC 2.5.1.47). Catalysed by cysteine synthase: cysK.
- Thiamine <=> 5-(2-Hydroxyethyl)-4-methylthiazole + 4-Amino-5-hydroxymethyl-2-methylpyrimidine. Thiamine + H2O <=> 4-Amino-5-hydroxymethyl-2-methylpyrimidine + 5-(2-Hydroxyethyl)-4-methylthiazole + H+ (R02133, EC 3.5.99.2). Catalysed by thiaminase (transcriptional activator TenA): tenA (QI003_06280).
- N-Formyl-4-amino-5-aminomethyl-2-methylpyrimidine <=> 4-Amino-5-aminomethyl-2-methylpyrimidine. N-Formyl-4-amino-5-aminomethyl-2-methylpyrimidine + H2O <=> 4-Amino-5-aminomethyl-2-methylpyrimidine + Formate (R11313, EC 3.5.1.-). Catalysed by formylaminopyrimidine deformylase: ylmB (QI003_08275).
- 4-Amino-5-aminomethyl-2-methylpyrimidine <=> 4-Amino-5-hydroxymethyl-2-methylpyrimidine. 4-Amino-5-aminomethyl-2-methylpyrimidine + H2O <=> 4-Amino-5-hydroxymethyl-2-methylpyrimidine + Ammonia (R09993, EC 3.5.99.2). Catalysed by thiaminase (transcriptional activator TenA): tenA.
- Tryptamine <=> Indole-3-acetaldehyde. Tryptamine + H2O + Oxygen <=> Indole-3-acetaldehyde + Ammonia + Hydrogen peroxide (R02173, EC 1.4.3.4). Catalysed by monoamine oxidase: QI003_10200, QI003_13630.
- Thymine <=> Thymidine. Thymidine + Orthophosphate <=> Thymine + 2-Deoxy-D-ribose 1-phosphate (R01570, EC 2.4.2.2). Catalysed by pyrimidine-nucleoside phosphorylase: pdp.
- Thymidine <=> dTMP. ATP + Thymidine <=> ADP + dTMP (R01567, EC 2.7.1.21). Catalysed by thymidine kinase: tdk (QI003_22025).
- dTTP <=> dTMP. dTTP + H2O <=> dTMP + Diphosphate (R11323, EC 3.6.1.-). Catalysed by nucleoside triphosphate pyrophosphatase: maf.
- Thymidine <=> dTMP. dTMP + H2O <=> Thymidine + Orthophosphate (R01569, EC 3.1.3.5). Catalysed by 5'-nucleotidase: yunD; 2',3'-cyclic-nucleotide 2'-phosphodiesterase / 3'-nucleotidase / 5'-nucleotidase: yfkN.
- 7,8-Diaminononanoate <=> 8-Amino-7-(carboxyamino)nonanoate. 7,8-Diaminononanoate + CO2 <=> 8-Amino-7-(carboxyamino)nonanoate (R12933, EC 6.3.3.3). Catalysed by dethiobiotin synthetase: bioD.
- 3-Hydroxypimeloyl-CoA <=> 3-Oxopimeloyl-CoA. 3-Hydroxypimeloyl-CoA + NAD+ <=> 3-Oxopimeloyl-CoA + NADH + H+ (R05305, EC 1.1.1.35). Catalysed by 3-hydroxyacyl-CoA dehydrogenase: fadN.
- 3-Oxopimeloyl-CoA <=> Glutaryl-CoA. 3-Oxopimeloyl-CoA + CoA <=> Glutaryl-CoA + Acetyl-CoA (R05586, EC 2.3.1.16). Catalysed by acetyl-CoA acyltransferase: fadA.
- Biotin <=> Biotinyl-5'-AMP. ATP + Biotin <=> Diphosphate + Biotinyl-5'-AMP (R01074, EC 6.3.4.15). Catalysed by BirA family transcriptional regulator, biotin operon repressor / biotin---[acetyl-CoA-carboxylase] ligase: QI003_11140, QI003_14570.
- Biotinyl-5'-AMP <=> Holo-[carboxylase]. Biotinyl-5'-AMP + Apo-[carboxylase] <=> AMP + Holo-[carboxylase] (R05145, EC 6.3.4.15). Catalysed by BirA family transcriptional regulator, biotin operon repressor / biotin---[acetyl-CoA-carboxylase] ligase: QI003_11140, QI003_14570.
- Allantoate <=> (S)-Ureidoglycine. Allantoate + H2O <=> (S)-Ureidoglycine + Ammonia + CO2 (R02423, EC 3.5.3.9). Catalysed by allantoate deiminase: allC (QI003_19725).
- Urea <=> HCO3-. Urea + 2 H2O <=> HCO3- + 2 Ammonia (R13420, EC 3.5.1.5). Catalysed by urease subunit alpha: ureC (QI003_21805); urease subunit beta: ureB (QI003_21810); urease subunit gamma: ureA (QI003_21815).
- HCO3- <=> CO2. HCO3- + H+ <=> CO2 + H2O (R10092, EC 4.2.1.1). Catalysed by carbonic anhydrase: ytiB (QI003_18555), yvdA (QI003_20795).
- (S)-Ureidoglycine <=> Glycine. (S)-Ureidoglycine + Glyoxylate <=> Glycine + Oxalureate (R10908, EC 2.6.1.112). Catalysed by (S)-ureidoglycine---glyoxylate transaminase: pucG (QI003_19720).
- Starch <=> Dextrin. Starch <=> Dextrin + Maltose (R02112, EC 3.2.1.1, 3.2.1.133). Catalysed by alpha-amylase: amyE (QI003_01755); cyclomaltodextrinase / maltogenic alpha-amylase / neopullulanase: mdxD (QI003_20770).
- Cyclomaltodextrin <=> Maltodextrin. Cyclomaltodextrin + H2O <=> Maltodextrin (R03122, EC 3.2.1.54). Catalysed by cyclomaltodextrinase / maltogenic alpha-amylase / neopullulanase: mdxD.
- Maltodextrin <=> Maltose. Maltodextrin + H2O <=> Maltose (R11262, EC 3.2.1.1, 3.2.1.133). Catalysed by alpha-amylase: amyE; cyclomaltodextrinase / maltogenic alpha-amylase / neopullulanase: mdxD.
- Maltose <=> D-Glucose. Maltose + H2O <=> 2 D-Glucose (R00028, EC 3.2.1.20). Catalysed by alpha-glucosidase: yugT.
- Maltose <=> D-Glucose. Maltose + Orthophosphate <=> D-Glucose + beta-D-Glucose 1-phosphate (R01555, EC 2.4.1.8). Catalysed by maltose phosphorylase: mdxK (QI003_20745).
- Tetrahydrobiopterin <=> 7,8-Dihydrobiopterin. Tetrahydrobiopterin + NADP+ <=> 7,8-Dihydrobiopterin + NADPH + H+ (R11765, EC 1.5.1.3). Catalysed by dihydrofolate reductase: dfrA.
- Tyramine <=> 4-Hydroxyphenylacetaldehyde. Tyramine + H2O + Oxygen <=> 4-Hydroxyphenylacetaldehyde + Ammonia + Hydrogen peroxide (R02382, EC 1.4.3.4). Catalysed by monoamine oxidase: QI003_10200, QI003_13630.
- Reduced FMN <=> FMN. Reduced FMN + NADP+ <=> FMN + NADPH + H+ (R05706, EC 1.5.1.38, 1.5.1.39). Catalysed by FMN reductase (NADPH): nfsA (QI003_22545); FMN reductase [NAD(P)H]: nfsA.
- Reduced FMN <=> Prenylated FMNH2. Dimethylallyl phosphate + Reduced FMN <=> Prenylated FMNH2 + Orthophosphate (R11225, EC 2.5.1.129). Catalysed by flavin prenyltransferase: ubiX.
- L-Ribulose 5-phosphate <=> L-Ribulose. ATP + L-Ribulose <=> ADP + L-Ribulose 5-phosphate (R02439, EC 2.7.1.16). Catalysed by L-ribulokinase: araB.
- Formaldehyde <=> Formate. Formaldehyde + NAD+ + H2O <=> Formate + NADH + H+ (R00604, EC 1.2.1.46). Catalysed by glutathione-independent formaldehyde dehydrogenase: fdhA (QI003_23700).
- S-(Hydroxymethyl)glutathione <=> S-Formylglutathione. S-(Hydroxymethyl)glutathione + NAD+ <=> S-Formylglutathione + NADH + H+ (R06983, EC 1.1.1.284). Catalysed by S-(hydroxymethyl)glutathione dehydrogenase / alcohol dehydrogenase: adhB.
- Molybdoenzyme molybdenum cofactor <=> Guanylyl molybdenum cofactor. Molybdoenzyme molybdenum cofactor + GTP <=> Guanylyl molybdenum cofactor + Diphosphate (R11581, EC 2.7.7.77). Catalysed by molybdenum cofactor guanylyltransferase: mobA (QI003_07715).
- Molybdoenzyme molybdenum cofactor <=> Cytidylyl molybdenum cofactor. Molybdoenzyme molybdenum cofactor + CTP <=> Cytidylyl molybdenum cofactor + Diphosphate (R11582, EC 2.7.7.76). Catalysed by molybdenum cofactor cytidylyltransferase: QI003_16475.
- Dopamine <=> 3,4-Dihydroxyphenylacetaldehyde. Dopamine + H2O + Oxygen <=> 3,4-Dihydroxyphenylacetaldehyde + Ammonia + Hydrogen peroxide (R04300, EC 1.4.3.4). Catalysed by monoamine oxidase: QI003_10200, QI003_13630.
- 3-Methoxytyramine <=> 3-Methoxy-4-hydroxyphenylacetaldehyde. 3-Methoxytyramine + H2O + Oxygen <=> 3-Methoxy-4-hydroxyphenylacetaldehyde + Hydrogen peroxide + Ammonia (R04890, EC 1.4.3.4). Catalysed by monoamine oxidase: QI003_10200, QI003_13630.
- 5-Oxoproline <=> L-Glutamate. ATP + 5-Oxoproline + 2 H2O <=> ADP + Orthophosphate + L-Glutamate (R00251, EC 3.5.2.9). Catalysed by 5-oxoprolinase (ATP-hydrolysing) subunit A: pxpA (QI003_02295).
- Propanoate <=> Propanoyl-CoA. ATP + Propanoate + CoA <=> AMP + Diphosphate + Propanoyl-CoA (R00925, EC 6.2.1.1). Catalysed by acetyl-CoA synthetase: ytcI, acsA.
- Propanoate <=> Propanoyl phosphate. ATP + Propanoate <=> ADP + Propanoyl phosphate (R01353, EC 2.7.2.1). Catalysed by acetate kinase: ackA.
- D-Tagatose 6-phosphate <=> D-Tagatose 1,6-bisphosphate. D-Tagatose 6-phosphate + ATP <=> D-Tagatose 1,6-bisphosphate + ADP (R03236, EC 2.7.1.11). Catalysed by 6-phosphofructokinase 1: pfkA.
- D-Tagatose 6-phosphate <=> D-Tagatose 1,6-bisphosphate. CTP + D-Tagatose 6-phosphate <=> CDP + D-Tagatose 1,6-bisphosphate (R03237, EC 2.7.1.11). Catalysed by 6-phosphofructokinase 1: pfkA.
- D-Tagatose 6-phosphate <=> D-Tagatose 1,6-bisphosphate. UTP + D-Tagatose 6-phosphate <=> UDP + D-Tagatose 1,6-bisphosphate (R03238, EC 2.7.1.11). Catalysed by 6-phosphofructokinase 1: pfkA.
- D-Tagatose 6-phosphate <=> D-Tagatose 1,6-bisphosphate. ITP + D-Tagatose 6-phosphate <=> IDP + D-Tagatose 1,6-bisphosphate (R03239, EC 2.7.1.11). Catalysed by 6-phosphofructokinase 1: pfkA.
- myo-Inositol 4-phosphate <=> myo-Inositol. myo-Inositol 4-phosphate + H2O <=> myo-Inositol + Orthophosphate (R01186, EC 3.1.3.25). Catalysed by myo-inositol-1(or 4)-monophosphatase: QI003_01025, suhB.
- 4-Aminobutyraldehyde <=> 4-Aminobutanoate. 4-Aminobutyraldehyde + NADP+ + H2O <=> 4-Aminobutanoate + NADPH + H+ (R01986, EC 1.2.1.3). Catalysed by aldehyde dehydrogenase (NAD+): dhaS, ywdH, aldY, aldX.
- 4-Aminobutyraldehyde <=> 4-Aminobutanoate. 4-Aminobutyraldehyde + NAD+ + H2O <=> 4-Aminobutanoate + NADH + H+ (R02549, EC 1.2.1.3). Catalysed by aldehyde dehydrogenase (NAD+): dhaS, ywdH, aldY, aldX.
- Putrescine <=> N-Acetylputrescine. Acetyl-CoA + Putrescine <=> CoA + N-Acetylputrescine (R01154, EC 2.3.1.57). Catalysed by diamine N-acetyltransferase: bltD (QI003_16455).
- L-Noradrenaline <=> 3,4-Dihydroxymandelaldehyde. L-Noradrenaline + H2O + Oxygen <=> 3,4-Dihydroxymandelaldehyde + Ammonia + Hydrogen peroxide (R02532, EC 1.4.3.4). Catalysed by monoamine oxidase: QI003_10200, QI003_13630.
- 3,4-Dihydroxymandelaldehyde <=> L-Adrenaline. L-Adrenaline + H2O + Oxygen <=> 3,4-Dihydroxymandelaldehyde + Methylamine + Hydrogen peroxide (R02919, EC 1.4.3.4). Catalysed by monoamine oxidase: QI003_10200, QI003_13630.
- L-Metanephrine <=> 3-Methoxy-4-hydroxyphenylglycolaldehyde. L-Metanephrine + H2O + Oxygen <=> 3-Methoxy-4-hydroxyphenylglycolaldehyde + Hydrogen peroxide + Methylamine (R04894, EC 1.4.3.4). Catalysed by monoamine oxidase: QI003_10200, QI003_13630.
- 3,4-Dihydroxymandelaldehyde <=> 3,4-Dihydroxyphenylethyleneglycol. 3,4-Dihydroxyphenylethyleneglycol + NAD+ <=> 3,4-Dihydroxymandelaldehyde + NADH + H+ (R04880, EC 1.1.1.1). Catalysed by S-(hydroxymethyl)glutathione dehydrogenase / alcohol dehydrogenase: adhB.
- L-Normetanephrine <=> 3-Methoxy-4-hydroxyphenylglycolaldehyde. L-Normetanephrine + H2O + Oxygen <=> 3-Methoxy-4-hydroxyphenylglycolaldehyde + Ammonia + Hydrogen peroxide (R04893, EC 1.4.3.4). Catalysed by monoamine oxidase: QI003_10200, QI003_13630.
- L-Glutamate 5-semialdehyde <=> L-Glutamate. L-Glutamate 5-semialdehyde + NAD+ + H2O <=> L-Glutamate + NADH + H+ (R00245, EC 1.2.1.88). Catalysed by 1-pyrroline-5-carboxylate dehydrogenase: pruA.
- 3'-Phosphoadenylyl sulfate <=> Adenylyl sulfate. 3'-Phosphoadenylyl sulfate + H2O <=> Adenylyl sulfate + Orthophosphate (R00508, EC 3.1.3.7). Catalysed by bifunctional oligoribonuclease and PAP phosphatase NrnA: nrnA (QI003_17825).
- D-Galactose <=> D-Tagatose (R13545, EC 5.3.1.4). Catalysed by L-arabinose isomerase: araA.
- Arabinan <=> L-Arabinose. Arabinan + H2O <=> Arabinan + L-Arabinose (R01762, EC 3.2.1.55). Catalysed by alpha-L-arabinofuranosidase: abfB (QI003_17430), abfA (QI003_17560); arabinoxylan arabinofuranohydrolase: xynD (QI003_09825), xynD (QI003_13250).
- Lactose <=> alpha-D-Glucose + D-Galactose. Lactose + H2O <=> alpha-D-Glucose + D-Galactose (R01678, EC 3.2.1.23). Catalysed by beta-galactosidase: yesZ (QI003_03930).
- Raffinose <=> Sucrose. Raffinose + H2O <=> D-Galactose + Sucrose (R01103, EC 3.2.1.22). Catalysed by alpha-galactosidase: melA (QI003_18355).
- Raffinose <=> Melibiose. Raffinose + H2O <=> Melibiose + D-Fructose (R02410, EC 3.2.1.26). Catalysed by beta-fructofuranosidase: sacA.
- Melibiose <=> D-Glucose. Melibiose + H2O <=> D-Galactose + D-Glucose (R01101, EC 3.2.1.22). Catalysed by alpha-galactosidase: melA.
- Stachyose <=> D-Gal alpha 1->6D-Gal alpha 1->6D-Glucose. Stachyose + H2O <=> D-Gal alpha 1->6D-Gal alpha 1->6D-Glucose + D-Fructose (R03635, EC 3.2.1.26). Catalysed by beta-fructofuranosidase: sacA.
- D-Gal alpha 1->6D-Gal alpha 1->6D-Glucose <=> D-Galactose. D-Gal alpha 1->6D-Gal alpha 1->6D-Glucose + H2O <=> D-Galactose + Melibiose (R05549, EC 3.2.1.22). Catalysed by alpha-galactosidase: melA.
- Raffinose <=> Stachyose. Stachyose + H2O <=> Raffinose + D-Galactose (R03634, EC 3.2.1.22). Catalysed by alpha-galactosidase: melA.
- sn-Glycerol 3-phosphate <=> Glycerone phosphate. sn-Glycerol 3-phosphate + NAD+ <=> Glycerone phosphate + NADH + H+ (R00842, EC 1.1.1.94). Catalysed by glycerol-3-phosphate dehydrogenase (NAD(P)+): gpsA (QI003_11335), gpsA (QI003_14765).
- sn-Glycerol 3-phosphate <=> Glycerone phosphate. sn-Glycerol 3-phosphate + NADP+ <=> Glycerone phosphate + NADPH + H+ (R00844, EC 1.1.1.94). Catalysed by glycerol-3-phosphate dehydrogenase (NAD(P)+): gpsA.
- sn-Glycerol 3-phosphate <=> Glycerol. ATP + Glycerol <=> ADP + sn-Glycerol 3-phosphate (R00847, EC 2.7.1.30). Catalysed by glycerol kinase: glpK (QI003_05090).
- sn-Glycerol 3-phosphate <=> Glycerone phosphate. sn-Glycerol 3-phosphate + FAD <=> Glycerone phosphate + FADH2 (R00848, EC 1.1.5.3). Catalysed by glycerol-3-phosphate dehydrogenase: glpD (QI003_05095).
- sn-Glycerol 3-phosphate <=> 1-Acyl-sn-glycerol 3-phosphate. Acyl phosphate + sn-Glycerol 3-phosphate <=> 1-Acyl-sn-glycerol 3-phosphate + Orthophosphate (R12241, EC 2.3.1.275). Catalysed by acyl phosphate:glycerol-3-phosphate acyltransferase: plsY (QI003_09775), plsY (QI003_13200).
- 1,2-Diacyl-sn-glycerol <=> Phosphatidate. ATP + 1,2-Diacyl-sn-glycerol <=> ADP + Phosphatidate (R02240, EC 2.7.1.107). Catalysed by diacylglycerol kinase (ATP): dagK (QI003_03755).
- 1,2-Diacyl-sn-glycerol <=> 3-D-Glucosyl-1,2-diacylglycerol. UDP-glucose + 1,2-Diacyl-sn-glycerol <=> UDP + 3-D-Glucosyl-1,2-diacylglycerol (R02689, EC 2.4.1.315). Catalysed by processive 1,2-diacylglycerol beta-glucosyltransferase: QI003_10850, QI003_14280.
- 3-D-Glucosyl-1,2-diacylglycerol <=> Diglucosyldiacylglycerol. 3-D-Glucosyl-1,2-diacylglycerol + UDP-glucose <=> Diglucosyldiacylglycerol + UDP (R04377, EC 2.4.1.315). Catalysed by processive 1,2-diacylglycerol beta-glucosyltransferase: QI003_10850, QI003_14280.
- Diglucosyldiacylglycerol <=> Glycerophosphoglycoglycerolipid. Phosphatidylglycerol + Diglucosyldiacylglycerol <=> 1,2-Diacyl-sn-glycerol + Glycerophosphoglycoglycerolipid (R05081, EC 2.7.8.20). Catalysed by lipoteichoic acid synthase: ltaS1 (QI003_04015), ltaS (QI003_04225), ltaSC (QI003_15815), ltaSP (QI003_20170).
- alpha-Kojibiosyldiacylglycerol <=> Glycerophosphoglycoglycerolipid. Phosphatidylglycerol + alpha-Kojibiosyldiacylglycerol <=> 1,2-Diacyl-sn-glycerol + Glycerophosphoglycoglycerolipid (R10849, EC 2.7.8.20). Catalysed by lipoteichoic acid synthase: ltaS1, ltaS, ltaSC, ltaSP.
- N-Acetyl-D-glucosamine 6-phosphate <=> D-Glucosamine 6-phosphate. N-Acetyl-D-glucosamine 6-phosphate + H2O <=> D-Glucosamine 6-phosphate + Acetate (R02059, EC 3.5.1.25). Catalysed by N-acetylglucosamine-6-phosphate deacetylase: nagA (QI003_20980).
- N-Acetyl-D-glucosamine 6-phosphate <=> N-Acetylmuramic acid 6-phosphate. (R)-Lactate + N-Acetyl-D-glucosamine 6-phosphate <=> N-Acetylmuramic acid 6-phosphate + H2O (R08555, EC 4.2.1.126). Catalysed by N-acetylmuramic acid 6-phosphate etherase: murQ (QI003_01095).
- 3-(Methylthio)propanoate <=> 1,2-Dihydroxy-5-(methylthio)pent-1-en-3-one. 1,2-Dihydroxy-5-(methylthio)pent-1-en-3-one + Oxygen <=> 3-(Methylthio)propanoate + Formate + CO (R07363, EC 1.13.11.53). Catalysed by 1,2-dihydroxy-3-keto-5-methylthiopentene dioxygenase: mtnD.
- Phytic acid <=> D-myo-Inositol 1,2,4,5,6-pentakisphosphate. Phytic acid + H2O <=> D-myo-Inositol 1,2,4,5,6-pentakisphosphate + Orthophosphate (R03371, EC 3.1.3.8). Catalysed by 3-phytase: QI003_10725, QI003_14155.
- Lactosylceramide <=> Globotriaosylceramide. H2O + Globotriaosylceramide <=> D-Galactose + Lactosylceramide (R05961, EC 3.2.1.22). Catalysed by alpha-galactosidase: melA.
- Pectate <=> 4-(4-Deoxy-alpha-D-gluc-4-enuronosyl)-D-galacturonate. Pectate <=> 4-(4-Deoxy-alpha-D-gluc-4-enuronosyl)-D-galacturonate + Pectate (R02361, EC 4.2.2.2). Catalysed by pectate lyase: pelA (QI003_04145); pectate lyase C: pelC (QI003_20950).
- 5-Dehydro-4-deoxy-D-glucuronate <=> (4S)-4,6-Dihydroxy-2,5-dioxohexanoate (R04383, EC 5.3.1.17). Catalysed by 4-deoxy-L-threo-5-hexosulose-uronate ketol-isomerase: kduI (QI003_10970).
- CDP-diacylglycerol <=> Phosphatidylglycerophosphate. CDP-diacylglycerol + sn-Glycerol 3-phosphate <=> CMP + Phosphatidylglycerophosphate (R01801, EC 2.7.8.5). Catalysed by CDP-diacylglycerol---glycerol-3-phosphate 3-phosphatidyltransferase: pgsA (QI003_09055), pgsA (QI003_12480).
- Phosphatidylglycerophosphate <=> Phosphatidylglycerol. Phosphatidylglycerophosphate + H2O <=> Phosphatidylglycerol + Orthophosphate (R02029, EC 3.1.3.27). Catalysed by phosphatidylglycerophosphatase: yqeG (QI003_16240).
- Cardiolipin <=> Phosphatidylglycerol. 2 Phosphatidylglycerol <=> Cardiolipin + Glycerol (R07390, EC 2.7.8.-). Catalysed by cardiolipin synthase A/B: cls (QI003_21780), cls (QI003_22095), cls (QI003_22120).
- D-Glucose 6-phosphate <=> D-Glucose. ATP + D-Glucose <=> ADP + D-Glucose 6-phosphate (R00299, EC 2.7.1.2). Catalysed by glucokinase: glcK.
- D-Glucose 6-phosphate <=> D-Fructose 6-phosphate (R00771, EC 5.3.1.9). Catalysed by glucose-6-phosphate isomerase: pgi.
- D-Ornithine <=> 5-Amino-2-oxopentanoic acid. D-Ornithine + 2-Oxo acid <=> 5-Amino-2-oxopentanoic acid + D-Amino acid (R02459, EC 2.6.1.21). Catalysed by D-alanine transaminase: dat.
- Lactosylceramide <=> Glucosylceramide. Lactosylceramide + H2O <=> Glucosylceramide + D-Galactose (R03355, EC 3.2.1.23). Catalysed by beta-galactosidase: yesZ.
- Glutathione <=> Cys-Gly. Glutathione + H2O <=> Cys-Gly + L-Glutamate (R00494, EC 3.4.19.13). Catalysed by gamma-glutamyltranspeptidase / glutathione hydrolase: ggt (QI003_09965), ggt (QI003_13390), ggt (QI003_21495).
- Cys-Gly <=> Glycine + L-Cysteine. Cys-Gly + H2O <=> L-Cysteine + Glycine (R00899, EC 3.4.11.1). Catalysed by leucyl aminopeptidase: pepA (QI003_19390).
- Glutathione <=> (5-L-Glutamyl)-L-amino acid. Glutathione + L-Amino acid <=> Cys-Gly + (5-L-Glutamyl)-L-amino acid (R01262, EC 2.3.2.2). Catalysed by gamma-glutamyltranspeptidase / glutathione hydrolase: ggt.
- R-S-Glutathione <=> R-S-Cysteinylglycine. R-S-Glutathione + H2O <=> R-S-Cysteinylglycine + L-Glutamate (R03916, EC 2.3.2.2). Catalysed by gamma-glutamyltranspeptidase / glutathione hydrolase: ggt.
- R-S-Cysteinylglycine <=> S-Substituted L-cysteine. R-S-Cysteinylglycine + H2O <=> S-Substituted L-cysteine + Glycine (R04951, EC 3.4.11.1). Catalysed by leucyl aminopeptidase: pepA.
- Glutathione disulfide <=> Glutathione. Hydrogen peroxide + 2 Glutathione <=> Glutathione disulfide + 2 H2O (R00274, EC 1.11.1.9). Catalysed by glutathione peroxidase: QI003_10840, QI003_14270.
- Nitroalkane <=> Nitrite. Ethylnitronate + Oxygen + Reduced FMN <=> Acetaldehyde + Nitrite + FMN + H2O (R00025, EC 1.13.12.16). Catalysed by nitronate monooxygenase: yrpB (QI003_16540).
- (R)-Malate <=> Pyruvate. (R)-Malate + NAD+ <=> Pyruvate + CO2 + NADH + H+ (R00215, EC 1.1.1.83). Catalysed by tartrate dehydrogenase/decarboxylase / D-malate dehydrogenase: ycsA (QI003_02265).
